Pathway: Arginine biosynthesis - Alteromonas mediterranea U7
KEGG pathway amae00220
Organism: Alteromonas mediterranea U7 (Prokaryotes > Bacteria > other Gammaproteobacteria > Alteromonas)
The steps and any description are KEGG's general ones. This genome's genes are matched to them by orthology.
Class: Metabolism > Amino acid metabolism

Arginine biosynthesis, ornithine => arginine (module M00844, complete in this genome)
1) Carbamoyl phosphate + L-Ornithine => L-Citrulline. Carbamoyl phosphate + L-Ornithine <=> Orthophosphate + L-Citrulline (R01398, EC 2.1.3.3). Catalysed by ornithine carbamoyltransferase: I876_02550.
2) L-Citrulline + L-Aspartate => N-(L-Arginino)succinate. ATP + L-Citrulline + L-Aspartate <=> AMP + Diphosphate + N-(L-Arginino)succinate (R01954, EC 6.3.4.5). Catalysed by argininosuccinate synthase: I876_02545.
3) N-(L-Arginino)succinate => L-Arginine + Fumarate. N-(L-Arginino)succinate <=> Fumarate + L-Arginine (R01086, EC 4.3.2.1). Catalysed by argininosuccinate lyase: I876_02540.

Arginine biosynthesis, glutamate => acetylcitrulline => arginine (module M00845, partly present)
1) L-Glutamate => N-Acetyl-L-glutamate. Acetyl-CoA + L-Glutamate <=> CoA + N-Acetyl-L-glutamate (R00259, EC 2.3.1.1). Catalysed by amino-acid N-acetyltransferase: I876_02535.
2) N-Acetyl-L-glutamate => N-Acetyl-L-glutamate 5-phosphate. ATP + N-Acetyl-L-glutamate <=> ADP + N-Acetyl-L-glutamate 5-phosphate (R02649, EC 2.7.2.8). Catalysed by acetylglutamate kinase: I876_02555.
3) N-Acetyl-L-glutamate 5-phosphate => N-Acetyl-L-glutamate 5-semialdehyde. N-Acetyl-L-glutamate 5-semialdehyde + Orthophosphate + NADP+ <=> N-Acetyl-L-glutamate 5-phosphate + NADPH + H+ (R03443, EC 1.2.1.38). Catalysed by N-acetyl-gamma-glutamyl-phosphate reductase: argC (I876_02560).
4) N-Acetyl-L-glutamate 5-semialdehyde => N-Acetylornithine. N-Acetylornithine + 2-Oxoglutarate <=> N-Acetyl-L-glutamate 5-semialdehyde + L-Glutamate (R02283, EC 2.6.1.11). Catalysed by acetylornithine/N-succinyldiaminopimelate aminotransferase: argD (I876_02400).
5) N-Acetylornithine + Carbamoyl phosphate => N-Acetyl-L-citrulline. Reaction R07245. No gene is listed for this step.
6) N-Acetyl-L-citrulline => L-Citrulline. Reaction R09107. No gene is listed for this step.
7) L-Citrulline + L-Aspartate => N-(L-Arginino)succinate. Reaction R01954 (I876_02545), as in step 2 of module M00844.
8) N-(L-Arginino)succinate => L-Arginine + Fumarate. Reaction R01086 (I876_02540), as in step 3 of module M00844.

Ornithine-ammonia cycle (module M00978, partly present)
1) Ammonia => L-Glutamine. ATP + L-Glutamate + Ammonia <=> ADP + Orthophosphate + L-Glutamine (R00253, EC 6.3.1.2). Catalysed by glutamine synthetase: I876_15495.
2) L-Glutamine => Carbamoyl phosphate. 2 ATP + L-Glutamine + HCO3- + H2O <=> 2 ADP + Orthophosphate + L-Glutamate + Carbamoyl phosphate (R00575, EC 6.3.5.5). Catalysed by carbamoyl-phosphate synthase large subunit: carB (I876_07055); carbamoyl-phosphate synthase small subunit: I876_07050.
3) Carbamoyl phosphate => L-Citrulline. Reaction R01398 (I876_02550), as in step 1 of module M00844.
4) L-Citrulline => N-(L-Arginino)succinate. Reaction R01954 (I876_02545), as in step 2 of module M00844.
5) N-(L-Arginino)succinate => L-Arginine. Reaction R01086 (I876_02540), as in step 3 of module M00844.
6) L-Arginine => CO2 + Ammonia. Reaction R13308. No gene is listed for this step.

Further reactions
- L-Glutamate <=> Ammonia. L-Glutamate + NAD+ + H2O <=> 2-Oxoglutarate + Ammonia + NADH + H+ (R00243, EC 1.4.1.2). Catalysed by glutamate dehydrogenase: I876_10205.
- L-Glutamate <=> Ammonia. L-Glutamate + NADP+ + H2O <=> 2-Oxoglutarate + Ammonia + NADPH + H+ (R00248, EC 1.4.1.4). Catalysed by glutamate dehydrogenase (NADP+): I876_09045.
- L-Glutamine => Ammonia. L-Glutamine + H2O <=> L-Glutamate + Ammonia (R00256, EC 3.5.1.2, 6.3.5.5). Catalysed by glutaminase: I876_13555; carbamoyl-phosphate synthase large subunit: carB; carbamoyl-phosphate synthase small subunit: I876_07050.
- Urea => Ammonia + HCO3-. Urea + 2 H2O <=> HCO3- + 2 Ammonia (R13420, EC 3.5.1.5). Catalysed by urease subunit alpha: ureC (I876_14235); urease subunit beta: I876_14240; urease subunit gamma: ureA (I876_14245).
- 2-Oxoglutarate => L-Glutamate. L-Alanine + 2-Oxoglutarate <=> Pyruvate + L-Glutamate (R00258, EC 2.6.1.2). Catalysed by alanine-synthesizing transaminase: I876_11340.
- 2-Oxoglutarate => L-Glutamate. L-Aspartate + 2-Oxoglutarate <=> Oxaloacetate + L-Glutamate (R00355, EC 2.6.1.1). Catalysed by aspartate aminotransferase: I876_11160.

Modules complete in this genome
- Arginine biosynthesis, ornithine => arginine (M00844)
